Pathway: Sulfur metabolism - Moritella sp. 24
KEGG pathway mori00920
Organism: Moritella sp. 24 (Prokaryotes > Bacteria > other Gammaproteobacteria > Alteromonadales)
The steps and any description are KEGG's general ones. This genome's genes are matched to them by orthology.
Only part of this genome's gene assignments is listed here.
Class: Metabolism > Energy metabolism

Sulfur is an essential element for life and the metabolism of organic sulfur compounds plays an important role in the global sulfur cycle. Sulfur occurs in various oxidation states ranging from +6 in sulfate to -2 in sulfide (H2S). Sulfate reduction can occur in both an energy consuming assimilatory pathway and an energy producing dissimilatory pathway. The assimilatory pathway, which is found in a wide range of organisms, produces reduced sulfur compounds for the biosynthesis of S-containing amino acids and does not lead to direct excretion of sulfide. In the dissimilatory pathway, which is restricted to obligatory anaerobic bacterial and archaeal lineages, sulfate (or sulfur) is the terminal electron acceptor of the respiratory chain producing large quantities of inorganic sulfide. Both pathways start from the activation of sulfate by reaction with ATP to form adenylyl sulfate (APS). In the assimilatory pathway APS is converted to 3'-phosphoadenylyl sulfate (PAPS) and then reduced to sulfite, and sulfite is further reduced to sulfide by the assimilatory sulfite reductase. In the dissimilatory pathway APS is directly reduced to sulfite, and sulfite is further reduced to sulfide by the dissimilatory sulfite reductase. The capacity for oxidation of sulfur is quite widespread among bacteria and archaea, comprising phototrophs and chemolithoautotrophs. The SOX (sulfur-oxidation) system is a well-known sulfur oxidation pathway and is found in both photosynthetic and non-photosynthetic sulfur-oxidizing bacteria. Green sulfur bacteria and purple sulfur bacteria carry out anoxygenic photosynthesis with reduced sulfur compounds such as sulfide and elemental sulfur, as well as thiosulfate (in some species with the SOX system), as the electron donor for photoautotrophic growth. In some chemolithoautotrophic sulfur oxidizers (such as Thiobacillus denitrificans), it has been suggested that dissimilatory sulfur reduction enzymes operate in the reverse direction, forming a sulfur oxidation pathway from sulfite to APS and then to sulfate.

Reactions:
Sulfate <=> Adenylyl sulfate. ATP + Sulfate <=> Diphosphate + Adenylyl sulfate (R00529, EC 2.7.7.4). Catalysed by sulfate adenylyltransferase subunit 2: cysD (HWV00_03360).
